Ubiquinone and other terpenoid-quinone biosynthesis - Enterobacter sp. SES19
KEGG pathway ente00130
Organism: Enterobacter sp. SES19 (Prokaryotes > Bacteria > Enterobacteria > Enterobacter)
Genes are placed on KEGG's reference pathway by orthology. The organism may not use every step.
Only part of this genome's gene assignments is listed here.
Class: Metabolism > Metabolism of cofactors and vitamins

Menaquinone biosynthesis, chorismate (+ polyprenyl-PP) => menaquinol (module M00116, complete in this genome)
1) Chorismate <=> Isochorismate (R01717, EC 5.4.4.2). Catalysed by menaquinone-specific isochorismate synthase: menF (GXP72_15890).
2) Isochorismate => 2-Succinyl-5-enolpyruvyl-6-hydroxy-3-cyclohexene-1-carboxylate. Isochorismate + 2-Oxoglutarate <=> 2-Succinyl-5-enolpyruvyl-6-hydroxy-3-cyclohexene-1-carboxylate + CO2 (R08165, EC 2.2.1.9). Catalysed by 2-succinyl-5-enolpyruvyl-6-hydroxy-3-cyclohexene-1-carboxylate synthase: menD (GXP72_15885).
3) 2-Succinyl-5-enolpyruvyl-6-hydroxy-3-cyclohexene-1-carboxylate => (1R,6R)-6-Hydroxy-2-succinylcyclohexa-2,4-diene-1-carboxylate. 2-Succinyl-5-enolpyruvyl-6-hydroxy-3-cyclohexene-1-carboxylate <=> (1R,6R)-6-Hydroxy-2-succinylcyclohexa-2,4-diene-1-carboxylate + Pyruvate (R08166, EC 4.2.99.20). Catalysed by 2-succinyl-6-hydroxy-2,4-cyclohexadiene-1-carboxylate synthase: menH (GXP72_15880).
4) (1R,6R)-6-Hydroxy-2-succinylcyclohexa-2,4-diene-1-carboxylate => 2-Succinylbenzoate. 2-Succinylbenzoate + H2O <=> (1R,6R)-6-Hydroxy-2-succinylcyclohexa-2,4-diene-1-carboxylate (R04031, EC 4.2.1.113). Catalysed by o-succinylbenzoate synthase: menC (GXP72_15870).
5) 2-Succinylbenzoate => 2-Succinylbenzoyl-CoA. ATP + 2-Succinylbenzoate + CoA <=> AMP + Diphosphate + 2-Succinylbenzoyl-CoA (R04030, EC 6.2.1.26). Catalysed by o-succinylbenzoate---CoA ligase: menE (GXP72_15865).
6) 2-Succinylbenzoyl-CoA <=> 1,4-Dihydroxy-2-naphthoyl-CoA. 2-Succinylbenzoyl-CoA <=> 1,4-Dihydroxy-2-naphthoyl-CoA + H2O (R07263, EC 4.1.3.36). Catalysed by naphthoate synthase: menB (GXP72_15875).
7) 1,4-Dihydroxy-2-naphthoyl-CoA => 1,4-Dihydroxy-2-naphthoate. 1,4-Dihydroxy-2-naphthoyl-CoA + H2O <=> 1,4-Dihydroxy-2-naphthoate + CoA (R07262, EC 3.1.2.28). Catalysed by 1,4-dihydroxy-2-naphthoyl-CoA hydrolase: menI (GXP72_09490).
8) 1,4-Dihydroxy-2-naphthoate + all-trans-Polyprenyl diphosphate => Demethylmenaquinol. all-trans-Polyprenyl diphosphate + 1,4-Dihydroxy-2-naphthoate <=> Demethylmenaquinol + Diphosphate + CO2 (R10757, EC 2.5.1.74). Catalysed by 1,4-dihydroxy-2-naphthoate polyprenyltransferase: menA (GXP72_22240).
9) Demethylmenaquinol => Menaquinol. Demethylmenaquinol + S-Adenosyl-L-methionine <=> Menaquinol + S-Adenosyl-L-homocysteine (R09736, EC 2.1.1.163). Catalysed by demethylmenaquinone methyltransferase / 2-methoxy-6-polyprenyl-1,4-benzoquinol methylase: ubiE (GXP72_21790).

Ubiquinone biosynthesis, prokaryotes, chorismate (+ polyprenyl-PP) => ubiquinol (module M00117, complete in this genome)
1) Chorismate <=> 4-Hydroxybenzoate. 4-Hydroxybenzoate + Pyruvate <=> Chorismate (R01302, EC 4.1.3.40). Catalysed by chorismate lyase: ubiC (GXP72_01415).
2) 4-Hydroxybenzoate + all-trans-Polyprenyl diphosphate => 4-Hydroxy-3-polyprenylbenzoate. all-trans-Polyprenyl diphosphate + 4-Hydroxybenzoate <=> 4-Hydroxy-3-polyprenylbenzoate + Diphosphate (R05000, EC 2.5.1.39). Catalysed by 4-hydroxybenzoate polyprenyltransferase: ubiA (GXP72_01420).
3) 4-Hydroxy-3-polyprenylbenzoate => 2-Polyprenylphenol. 2-Polyprenylphenol + CO2 <=> 4-Hydroxy-3-polyprenylbenzoate (R04985, EC 4.1.1.98). Catalysed by 4-hydroxy-3-polyprenylbenzoate decarboxylase: ubiD (GXP72_21750).
4) 2-Polyprenylphenol => 2-Polyprenyl-6-hydroxyphenol. 2-Polyprenylphenol + NADPH + H+ + Oxygen <=> 2-Polyprenyl-6-hydroxyphenol + NADP+ + H2O (R08768, EC 1.14.13.240). Catalysed by 2-polyprenylphenol 6-hydroxylase: ubiI (GXP72_18815).
5) 2-Polyprenyl-6-hydroxyphenol => 2-Polyprenyl-6-methoxyphenol. 2-Polyprenyl-6-hydroxyphenol + S-Adenosyl-L-methionine <=> 2-Polyprenyl-6-methoxyphenol + S-Adenosyl-L-homocysteine (R08769, EC 2.1.1.222). Catalysed by 2-polyprenyl-6-hydroxyphenyl methylase / 3-demethylubiquinone-9 3-methyltransferase: ubiG (GXP72_15810).
6) 2-Polyprenyl-6-methoxyphenol => 2-Methoxy-6-all-trans-polyprenyl-1,4-benzoquinol. 2-Polyprenyl-6-methoxyphenol + Oxygen <=> 2-Methoxy-6-all-trans-polyprenyl-1,4-benzoquinol + H2O (R12658, EC 1.14.13.-). Catalysed by 2-octaprenyl-6-methoxyphenol hydroxylase: ubiH (GXP72_18820).
7) 2-Methoxy-6-all-trans-polyprenyl-1,4-benzoquinol => 5-Methoxy-2-methyl-3-(all-trans-polyprenyl)benzene-1,4-diol. S-Adenosyl-L-methionine + 2-Methoxy-6-all-trans-polyprenyl-1,4-benzoquinol <=> S-Adenosyl-L-homocysteine + 5-Methoxy-2-methyl-3-(all-trans-polyprenyl)benzene-1,4-diol (R09737, EC 2.1.1.201). Catalysed by demethylmenaquinone methyltransferase / 2-methoxy-6-polyprenyl-1,4-benzoquinol methylase: ubiE.
8) 5-Methoxy-2-methyl-3-(all-trans-polyprenyl)benzene-1,4-diol => 3-Demethylubiquinol. 5-Methoxy-2-methyl-3-(all-trans-polyprenyl)benzene-1,4-diol + Reduced acceptor + Oxygen <=> 3-Demethylubiquinol + Acceptor + H2O (R12067, EC 1.14.99.60). Catalysed by 3-demethoxyubiquinol 3-hydroxylase: ubiF (GXP72_06210).
9) 3-Demethylubiquinol => Ubiquinol. S-Adenosyl-L-methionine + 3-Demethylubiquinol <=> S-Adenosyl-L-homocysteine + Ubiquinol (R12657, EC 2.1.1.64). Catalysed by 2-polyprenyl-6-hydroxyphenyl methylase / 3-demethylubiquinone-9 3-methyltransferase: ubiG.

Further reactions
  Links 2-Polyprenyl-3-methyl-6-methoxy-1,4-benzoquinone and 2-Polyprenyl-3-methyl-5-hydroxy-6-methoxy-1,4-benzoquinone. 2-Polyprenyl-3-methyl-6-methoxy-1,4-benzoquinone + Reduced acceptor + Oxygen <=> 2-Polyprenyl-3-methyl-5-hydroxy-6-methoxy-1,4-benzoquinone + Acceptor + H2O (R08775, EC 1.14.13.-). Catalysed by 3-demethoxyubiquinol 3-hydroxylase: ubiF.
  2-Polyprenyl-6-methoxyphenol + Oxygen <=> 2-Polyprenyl-6-methoxy-1,4-benzoquinone + H2O (R08773, EC 1.14.13.-). Catalysed by 2-octaprenyl-6-methoxyphenol hydroxylase: ubiH.
  2-Polyprenyl-6-methoxy-1,4-benzoquinone + S-Adenosyl-L-methionine <=> 2-Polyprenyl-3-methyl-6-methoxy-1,4-benzoquinone + S-Adenosyl-L-homocysteine (R08774). Catalysed by demethylmenaquinone methyltransferase / 2-methoxy-6-polyprenyl-1,4-benzoquinol methylase: ubiE.

Modules complete in this genome
  Menaquinone biosynthesis, chorismate (+ polyprenyl-PP) => menaquinol (M00116)
  Ubiquinone biosynthesis, prokaryotes, chorismate (+ polyprenyl-PP) => ubiquinol (M00117)
